Pathway: Biosynthesis of nucleotide sugars - Dokdonia sp. MED134
KEGG pathway dok01250
Organism: Dokdonia sp. MED134 (Prokaryotes > Bacteria > Bacteroidota > Dokdonia)
Projected from a reference pathway through KEGG orthologs, so not all of it need apply to this organism.
Class: Pathway map

[CMP-KDO biosynthesis, ribulose-5P => CMP-KDO (module M00063, complete in this genome)]
(1) D-Ribulose 5-phosphate => D-Arabinose 5-phosphate. D-Arabinose 5-phosphate <=> D-Ribulose 5-phosphate (R01530, EC 5.3.1.13). Catalysed by arabinose-5-phosphate isomerase: MED134_02335.
(2) D-Arabinose 5-phosphate => 3-Deoxy-D-manno-octulosonate 8-phosphate. 3-Deoxy-D-manno-octulosonate 8-phosphate + Orthophosphate <=> Phosphoenolpyruvate + D-Arabinose 5-phosphate + H2O (R03254, EC 2.5.1.55). Catalysed by 2-dehydro-3-deoxyphosphooctonate aldolase (KDO 8-P synthase): kdsA (MED134_01365).
(3) 3-Deoxy-D-manno-octulosonate 8-phosphate => 3-Deoxy-D-manno-octulosonate. 3-Deoxy-D-manno-octulosonate 8-phosphate + H2O <=> 3-Deoxy-D-manno-octulosonate + Orthophosphate (R03350, EC 3.1.3.45). Catalysed by 3-deoxy-D-manno-octulosonate 8-phosphate phosphatase (KDO 8-P phosphatase): MED134_07154.
(4) 3-Deoxy-D-manno-octulosonate => CMP-3-deoxy-D-manno-octulosonate. CTP + 3-Deoxy-D-manno-octulosonate <=> Diphosphate + CMP-3-deoxy-D-manno-octulosonate (R03351, EC 2.7.7.38). Catalysed by 3-deoxy-manno-octulosonate cytidylyltransferase (CMP-KDO synthetase): kdsB (MED134_06054).

[dTDP-L-Rha biosynthesis, Glc-1P => dTDP-L-Rha (module M00793, complete in this genome)]
(1) D-Glucose 1-phosphate => dTDP-glucose. dTTP + D-Glucose 1-phosphate <=> Diphosphate + dTDP-glucose (R02328, EC 2.7.7.24). Catalysed by glucose-1-phosphate thymidylyltransferase: rmlA (MED134_06024), MED134_09586.
(2) dTDP-glucose => dTDP-4-oxo-6-deoxy-D-glucose. dTDP-glucose <=> dTDP-4-oxo-6-deoxy-D-glucose + H2O (R06513, EC 4.2.1.46). Catalysed by dTDP-glucose 4,6-dehydratase: rfbB (MED134_06029), MED134_09416.
(3) dTDP-4-oxo-6-deoxy-D-glucose <=> dTDP-4-dehydro-beta-L-rhamnose (R06514, EC 5.1.3.13). Catalysed by dTDP-4-dehydrorhamnose 3,5-epimerase: rfbC (MED134_06019).
(4) dTDP-4-dehydro-beta-L-rhamnose => dTDP-L-rhamnose. dTDP-L-rhamnose + NADP+ <=> dTDP-4-dehydro-beta-L-rhamnose + NADPH + H+ (R02777, EC 1.1.1.133). Catalysed by dTDP-4-dehydrorhamnose reductase: rfbD (MED134_06014).

[UDP-GalNAcA biosynthesis, UDP-GlcNAc => UDP-GalNAcA (module M01036, complete in this genome)]
(1) UDP-N-acetyl-alpha-D-glucosamine => UDP-N-acetyl-2-amino-2-deoxy-D-glucuronate. UDP-N-acetyl-alpha-D-glucosamine + 2 NAD+ + H2O <=> UDP-N-acetyl-2-amino-2-deoxy-D-glucuronate + 2 NADH + 2 H+ (R00421, EC 1.1.1.136). Catalysed by UDP-N-acetyl-D-glucosamine/UDP-N-acetyl-D-galactosamine dehydrogenase: MED134_06034.
(2) UDP-N-acetyl-2-amino-2-deoxy-D-glucuronate <=> UDP-N-acetyl-D-galactosaminuronic acid (R08706, EC 5.1.3.45). Catalysed by UDP-N-acetylglucosamine/UDP-N-acetyl-alpha-D-glucosaminouronate 4-epimerase: MED134_06039.
(3) From the substrate of step 1: UDP-N-acetyl-alpha-D-glucosamine <=> UDP-N-acetyl-D-galactosamine (R00418, EC 5.1.3.7). Catalysed by UDP-N-acetylglucosamine/UDP-N-acetyl-alpha-D-glucosaminouronate 4-epimerase: MED134_06039.
(4) UDP-N-acetyl-D-galactosamine => UDP-N-acetyl-D-galactosaminuronic acid. UDP-N-acetyl-D-galactosamine + 2 NAD+ + H2O <=> UDP-N-acetyl-D-galactosaminuronic acid + 2 NADH + 2 H+ (R06894, EC 1.1.1.-). Catalysed by UDP-N-acetyl-D-glucosamine/UDP-N-acetyl-D-galactosamine dehydrogenase: MED134_06034.

[GDP-Man biosynthesis, Fru-6P => GDP-Man (module M01000, complete in this genome)]
(1) D-Fructose 6-phosphate <=> D-Mannose 6-phosphate. D-Mannose 6-phosphate <=> D-Fructose 6-phosphate (R00772, EC 5.3.1.8). Catalysed by mannose-6-phosphate isomerase: manA1 (MED134_06709), manA3 (MED134_11311).
(2) D-Mannose 6-phosphate <=> D-Mannose 1-phosphate (R01818, EC 5.4.2.8). Catalysed by phosphomannomutase: MED134_06164.
(3) D-Mannose 1-phosphate => GDP-mannose. GTP + D-Mannose 1-phosphate <=> Diphosphate + GDP-mannose (R00885, EC 2.7.7.13). Catalysed by mannose-1-phosphate guanylyltransferase: manC (MED134_12091).

[GDP-L-Fuc biosynthesis, GDP-Man => GDP-L-Fuc (module M01016, complete in this genome)]
(1) GDP-mannose => GDP-4-dehydro-6-deoxy-D-mannose. GDP-mannose <=> GDP-4-dehydro-6-deoxy-D-mannose + H2O (R00888, EC 4.2.1.47). Catalysed by GDPmannose 4,6-dehydratase: gmd (MED134_09366).
(2) GDP-4-dehydro-6-deoxy-D-mannose => GDP-L-fucose. GDP-L-fucose + NADP+ <=> GDP-4-dehydro-6-deoxy-D-mannose + NADPH + H+ (R05692, EC 1.1.1.271). Catalysed by GDP-L-fucose synthase: fcl (MED134_09371).

[UDP-GlcA/GalA biosynthesis, UDP-Glc => UDP-GlcA => UDP-GalA (module M00999, complete in this genome)]
(1) UDP-glucose => UDP-glucuronate. UDP-glucose + H2O + 2 NAD+ <=> UDP-glucuronate + 2 NADH + 2 H+ (R00286, EC 1.1.1.22). Catalysed by UDPglucose 6-dehydrogenase: MED134_05999.
(2) UDP-glucuronate <=> UDP-D-galacturonate (R01385, EC 5.1.3.6). Catalysed by UDP-glucuronate 4-epimerase: MED134_06004.

[UDP-ManNAcA biosynthesis, UDP-GlcNAc => UDP-ManNAcA (module M01014, complete in this genome)]
(1) UDP-N-acetyl-alpha-D-glucosamine <=> UDP-N-acetyl-D-mannosamine (R00420, EC 5.1.3.14). Catalysed by UDP-N-acetylglucosamine 2-epimerase (non-hydrolysing): wecB (MED134_05994).
(2) UDP-N-acetyl-D-mannosamine => UDP-N-acetyl-D-mannosaminouronate. UDP-N-acetyl-D-mannosamine + 2 NAD+ + H2O <=> UDP-N-acetyl-D-mannosaminouronate + 2 NADH + 2 H+ (R03317, EC 1.1.1.336). Catalysed by UDP-N-acetyl-D-mannosaminuronic acid dehydrogenase: MED134_05989.

[UDP-MurNAc biosynthesis, Fru-6P => UDP-MurNAc (module M00995, partly present)]
(1) D-Fructose 6-phosphate => D-Glucosamine 6-phosphate. L-Glutamine + D-Fructose 6-phosphate <=> L-Glutamate + D-Glucosamine 6-phosphate (R00768, EC 2.6.1.16). Catalysed by glutamine---fructose-6-phosphate transaminase (isomerizing): glmS (MED134_08066).
(2) D-Glucosamine 6-phosphate => alpha-D-Glucosamine 1-phosphate. Reaction R02060. No gene is listed for this step.
(3) alpha-D-Glucosamine 1-phosphate => N-Acetyl-alpha-D-glucosamine 1-phosphate. Reaction R05332. No gene is listed for this step.
(4) N-Acetyl-alpha-D-glucosamine 1-phosphate => UDP-N-acetyl-alpha-D-glucosamine. Reaction R00416. No gene is listed for this step.
(5) UDP-N-acetyl-alpha-D-glucosamine => UDP-N-acetyl-3-(1-carboxyvinyl)-D-glucosamine. Phosphoenolpyruvate + UDP-N-acetyl-alpha-D-glucosamine <=> UDP-N-acetyl-3-(1-carboxyvinyl)-D-glucosamine + Orthophosphate (R00660, EC 2.5.1.7). Catalysed by UDP-N-acetylglucosamine 1-carboxyvinyltransferase: murA (MED134_14216).
(6) UDP-N-acetyl-3-(1-carboxyvinyl)-D-glucosamine => UDP-N-acetylmuramate. UDP-N-acetylmuramate + NAD+ <=> UDP-N-acetyl-3-(1-carboxyvinyl)-D-glucosamine + NADH + H+ (R03191, EC 1.3.1.98). Catalysed by UDP-N-acetylmuramate dehydrogenase: murB (MED134_01465). Alternatively: UDP-N-acetylmuramate + NADP+ <=> UDP-N-acetyl-3-(1-carboxyvinyl)-D-glucosamine + NADPH + H+ (R03192, EC 1.3.1.98). Catalysed by UDP-N-acetylmuramate dehydrogenase: murB.

[UDP-Glc biosynthesis, Glc => UDP-Glc (module M00549, partly present)]
(1) alpha-D-Glucose => alpha-D-Glucose 6-phosphate. Polyphosphate + alpha-D-Glucose <=> Polyphosphate + alpha-D-Glucose 6-phosphate (R02189, EC 2.7.1.63). Catalysed by polyphosphate glucokinase: MED134_04409.
(2) alpha-D-Glucose 6-phosphate => D-Glucose 1-phosphate. D-Glucose 1-phosphate <=> alpha-D-Glucose 6-phosphate (R00959, EC 5.4.2.2). Catalysed by phosphoglucomutase: manB (MED134_03849).
(3) D-Glucose 1-phosphate => UDP-glucose. Reaction R00289. No gene is listed for this step.

[Further reactions]
- UDP-2-acetamido-2-deoxy-alpha-D-ribo-hex-3-uluronate => UDP-2-acetamido-3-amino-2,3-dideoxy-alpha-D-glucuronate. UDP-2-acetamido-2-deoxy-alpha-D-ribo-hex-3-uluronate + L-Glutamate <=> UDP-2-acetamido-3-amino-2,3-dideoxy-alpha-D-glucuronate + 2-Oxoglutarate (R10141, EC 2.6.1.98). Catalysed by UDP-2-acetamido-2-deoxy-ribo-hexuluronate aminotransferase: MED134_00025.
- 1,6-Anhydro-N-acetyl-beta-muramate => N-Acetylmuramic acid 6-phosphate. ATP + 1,6-Anhydro-N-acetyl-beta-muramate + H2O <=> ADP + N-Acetylmuramic acid 6-phosphate (R12755, EC 2.7.1.170). Catalysed by anhydro-N-acetylmuramic acid kinase: MED134_00920.
- UDP-glucose <=> UDP-alpha-D-galactose (R00291, EC 5.1.3.2). Catalysed by UDP-glucose 4-epimerase: galE1 (MED134_12026), galE3 (MED134_13061).
- D-Glucose 1-phosphate => ADP-glucose. ATP + D-Glucose 1-phosphate <=> Diphosphate + ADP-glucose (R00948, EC 2.7.7.27). Catalysed by glucose-1-phosphate adenylyltransferase: glgC (MED134_02840).
- alpha-D-Glucose 6-phosphate <=> D-Fructose 6-phosphate (R13199, EC 5.3.1.9). Catalysed by glucose-6-phosphate isomerase: pgi (MED134_07801).
- D-Fructose => D-Fructose 6-phosphate. ATP + D-Fructose <=> ADP + D-Fructose 6-phosphate (R00760, EC 2.7.1.4). Catalysed by fructokinase: MED134_10750, MED134_11441.

[Modules complete in this genome]
- CMP-KDO biosynthesis, ribulose-5P => CMP-KDO (M00063)
- dTDP-L-Rha biosynthesis, Glc-1P => dTDP-L-Rha (M00793)
- GDP-L-Fuc biosynthesis, GDP-Man => GDP-L-Fuc (M01016)
- UDP-GalNAcA biosynthesis, UDP-GlcNAc => UDP-GalNAcA (M01036)
- UDP-GlcA/GalA biosynthesis, UDP-Glc => UDP-GlcA => UDP-GalA (M00999)
- UDP-ManNAcA biosynthesis, UDP-GlcNAc => UDP-ManNAcA (M01014)
- GDP-Man biosynthesis, Fru-6P => GDP-Man (M01000)
